NP_bin_17_pep (JianfengLiu1/Biohydrogen_GEMs_iMeta): Metabolite Repair
Organism: an organism or community that the file does not name
6 reactions and 1 gene.
The model file names no subsystems; reactions are grouped by the subsystem or pathway that their identifiers have in BiGG, VMH, KEGG or MetaCyc, so a group may be only a fragment of its pathway.

1. NADH hydratase (NADHHR)
   H2O + Nicotinamide adenine dinucleotide - reduced -> (R)-NADHX  (cytosol)
   Genes: none (spontaneous)

2. NADHX epimerase (NADHXE)
   Adenosine 5'-(3-{5-[(2S)-5-carbamoyl-2-hydroxy-3,4-dihydropyridin-1-yl]-5-deoxy-?-D-ribofuranosyl} dihydrogen diphosphate) <-> (R)-NADHX  (cytosol)
   Genes: NP_bin_17_GM001025

3. NADHX dehydratase (NADHXD)
   ADP + Adenosine 5'-(3-{5-[(2S)-5-carbamoyl-2-hydroxy-3,4-dihydropyridin-1-yl]-5-deoxy-?-D-ribofuranosyl} dihydrogen diphosphate) -> AMP + H+ + Nicotinamide adenine dinucleotide - reduced + Phosphate  (cytosol)
   Genes: NP_bin_17_GM001025

4. NADPH hydratase (NADPHHR)
   H2O + Nicotinamide adenine dinucleotide phosphate - reduced -> (R)-NADPHX  (cytosol)
   Genes: none (spontaneous)

5. NADPHX epimerase (NADPHXE)
   (R)-NADPHX <-> (S)-NADPHX  (cytosol)
   Genes: NP_bin_17_GM001025

6. NADPHX dehydratase (NADPHXD)
   ADP + (S)-NADPHX -> AMP + H+ + Nicotinamide adenine dinucleotide phosphate - reduced + Phosphate  (cytosol)
   Genes: NP_bin_17_GM001025